. (ModelSEED/MicrobiomeNotebooks): genome-scale metabolic model of an organism or community that the file does not name
File Bacteroides-dorei-5-1-36-MAF-2 in the GitHub repository ModelSEED/MicrobiomeNotebooks.

The model has 1250 reactions, 1198 metabolites and 916 genes. Metabolites by compartment: cytosol 1130, extracellular 68.
The model file names no subsystems; reactions are grouped by the subsystem or pathway that their identifiers have in BiGG, VMH, KEGG or MetaCyc, so a group may be only a fragment of its pathway.

Subsystems (reactions, genes):
- Reactions with no subsystem: 295, 271
- Transport: 80, 109
- Exchange and demand reactions: 73, 0
- Purine metabolism: 69, 56
- Pyrimidine metabolism: 59, 36
- Fatty acid biosynthesis: 38, 27
- Porphyrin and chlorophyll metabolism: 31, 19
- Arginine and proline metabolism: 26, 21
- Glycine, serine and threonine metabolism: 24, 27
- Galactose metabolism: 20, 48
- Alanine, aspartate and glutamate metabolism: 20, 34
- Pentose and glucuronate interconversions: 19, 23
- Phenylalanine, tyrosine and tryptophan biosynthesis: 19, 17
- Folate biosynthesis: 17, 19
- Cysteine and methionine metabolism: 17, 19
- Glycolysis / Gluconeogenesis: 17, 28
- Amino sugar and nucleotide sugar metabolism: 17, 20
- Lysine biosynthesis: 17, 11
- Histidine metabolism: 16, 15
- Nicotinate and nicotinamide metabolism: 15, 15
- Valine, leucine and isoleucine biosynthesis: 14, 10
- Fructose and mannose metabolism: 13, 17
- Pantothenate and CoA biosynthesis: 13, 10
- Lipopolysaccharide biosynthesis: 13, 17
- Pentose phosphate pathway: 13, 17
- Terpenoid backbone biosynthesis: 12, 8
- Starch and sucrose metabolism: 11, 19
- Methane metabolism: 11, 6
- One carbon pool by folate: 11, 11
- Pyruvate metabolism: 11, 13
- Vitamin B6 metabolism: 10, 7
- Citrate cycle (TCA cycle): 10, 13
- Riboflavin metabolism: 10, 7
- biotin biosynthesis I: 10, 10
- Thiamine metabolism: 9, 8
- Glycerophospholipid metabolism: 9, 3
- Fatty Acid Degradation: 8, 1
- Peptidoglycan biosynthesis: 7, 7
- Streptomycin biosynthesis: 7, 13
- Propanoate metabolism: 7, 11
- Glyoxylate and dicarboxylate metabolism: 7, 5
- Biotin metabolism: 7, 6
- Ubiquinone and other terpenoid-quinone biosynthesis: 7, 10
- Valine, leucine and isoleucine degradation: 6, 6
- methanofuran biosynthesis: 6, 0
- Benzoate degradation: 5, 3
- Glutathione metabolism: 4, 12
- Lysine degradation: 4, 3
- Phosphonate and phosphinate metabolism: 4, 4
- Butanoate metabolism: 4, 10
- archaetidylserine and archaetidylethanolamine biosynthesis: 4, 1
- superpathway of chorismate metabolism: 3, 3
- Phenylalanine metabolism: 3, 9
- Nitrogen metabolism: 3, 2
- D-Glutamine and D-glutamate metabolism: 3, 3
- Glycerolipid metabolism: 3, 5
- beta-Alanine metabolism: 3, 3
- Tryptophan metabolism: 3, 2
- Taurine and hypotaurine metabolism: 2, 2
- Inositol phosphate metabolism: 2, 1
- Carbon fixation in photosynthetic organisms: 2, 5
- Aminobenzoate degradation: 2, 6
- Lipoic acid metabolism: 2, 1
- Sulfur metabolism: 2, 9
- Tyrosine metabolism: 2, 1
- D-Alanine metabolism: 2, 3
- aerobic respiration I (cytochrome c): 2, 5
- long-chain fatty acid activation: 2, 7
- thiazole biosynthesis II (aerobic bacteria): 2, 2
- superpathway of fucose and rhamnose degradation: 2, 3
- coenzyme M biosynthesis I: 2, 0
- archaetidylinositol biosynthesis: 2, 0
- methylglyoxal degradation VI: 1, 1
- S-adenosyl-L-methionine cycle I: 1, 1
- superpathway of (Kdo)2-lipid A biosynthesis: 1, 1
- D-arabinose degradation II: 1, 1
- 2-deoxy-D-glucose 6-phosphate degradation: 1, 1
- poly(ribitol phosphate) wall teichoic acid biosynthesis I (B. subtilis): 1, 4
- Steroid hormone biosynthesis: 1, 9
- L-lysine biosynthesis I: 1, 1
- 1,3-propanediol biosynthesis (engineered): 1, 1
- superoxide radicals degradation: 1, 1
- rubber biosynthesis: 1, 1
- heterolactic fermentation: 1, 1
- superpathway of methylglyoxal degradation: 1, 1
- vancomycin resistance I: 1, 1
- acetoin degradation: 1, 1
- ophiobolin F biosynthesis: 1, 1
- enterobacterial common antigen biosynthesis: 1, 1
- Carotenoid biosynthesis: 1, 1
- Carbon fixation pathways in prokaryotes: 1, 2
- Styrene degradation: 1, 2
- trehalose biosynthesis I: 1, 1
- superpathway of histidine, purine, and pyrimidine biosynthesis: 1, 1
- 9-decynoate biosynthesis: 1, 4
- sedoheptulose bisphosphate bypass: 1, 3
- superpathway of purine nucleotides de novo biosynthesis II: 1, 1
- pentose phosphate pathway (oxidative branch) I: 1, 1
- Sphingolipid metabolism: 1, 1
- lactate biosynthesis (archaea): 1, 1
- pyruvate fermentation to acetate and lactate I: 1, 1
- superpathway of branched chain amino acid biosynthesis: 1, 2
- ATP biosynthesis: 1, 7
- thiamine diphosphate biosynthesis I (E. coli): 1, 1
- biotin biosynthesis II: 1, 1
- thiazole biosynthesis I (facultative anaerobic bacteria): 1, 1
- methylerythritol phosphate pathway I: 1, 1
- lipoate biosynthesis and incorporation III (Bacillus): 1, 1
- mycobacterial sulfolipid biosynthesis: 1, 1
- Entner-Doudoroff pathway III (semi-phosphorylative): 1, 1
- thioredoxin pathway: 1, 1
- glycogen degradation I: 1, 1
- thiazole component of thiamine diphosphate biosynthesis I: 1, 1
- tetrahydromethanopterin biosynthesis: 1, 1
- phosphopantothenate biosynthesis III (archaebacteria): 1, 1
- aminopropanol phosphate biosynthesis II: 1, 0
- L-lysine degradation VII: 1, 0

Biomass reaction GramNegativeBiomass: 0.0332 DNA + 0.6256 Protein + 0.2202 mRNA + 0.00548423 CoM + 0.00548423 5-O-({[(2S)-1-{[(1S)-1-carboxylato-4-{[(1S)-1-carboxylato-4-{[(1S)-1,3-dicarboxylatopropyl]amino}-4-oxobutyl]amino}-4-oxobutyl]amino}-1-oxopropan-2-yl]oxy}phosphinato)-1-deoxy-1-(8-hydroxy-2,4-dioxo-2H-pyrimido[4,5-b]quinolin-3-id-10(4H)-yl)-D-ribitol + 0.00548423 Calomide + 0.00548423 HTP + 0.00548423 Tetrahydrofolate + 0.00548423 Acetyl-CoA + 0.00548423 CoA + 0.00548423 NAD + 0.00548423 NADH + 0.00548423 NADP + 0.00548423 NADPH + 0.00548423 Succinyl-CoA + 0.00548423 methanofuran b + 0.00548423 Putrescine + 0.00548423 Spermidine + 0.00548423 ACP + 0.0106068 2,3-bis-O-geranylgeranyl-sn-glycero-1-phosphoethanolamine + 0.0106068 (2S)-2,3-bis{[(3R,7R,11R)-3,7,11,15-tetramethylhexadecyl]oxy}propyl (1S,2R,3S,4S,5R,6R)-2,3,4,6-tetrahydroxy-5-(phosphonatooxy)cyclohexyl phosphate + 0.0106068 2,3-O-diphytanyl-sn-glycero-1-phospho-myo-inositol + 0.0106068 2,3-O-phytanyl-sn-glycero-1-phosphoethanolamine + 0.0106068 (2S,8S,12E,16E,20E)-2-azaniumyl-13,17,21,25-tetramethyl-5-oxido-8-{[(2E,6E,10E)-3,7,11,15-tetramethylhexadeca-2,6,10,14-tetraen-1-yl]oxy}-4,6,10-trioxa-5-phosphahexacosa-12,16,20,24-tetraen-1-oate 5-oxide + 0.0106068 (2S,8S,13R,17R,21R)-2-azaniumyl-13,17,21,25-tetramethyl-5-oxido-8-{[(3R,7R,11R)-3,7,11,15-tetramethylhexadecyl]oxy}-4,6,10-trioxa-5-phosphahexacosan-1-oate 5-oxide + 0.00432681 UDP-glucose + 0.00432681 UDP-galactose + 0.00432681 UDP-N-acetyl-D-galactosamine + 0.00432681 UDPglucuronate + 40 ATP + 40 H2O => 0.00548423 Dimethylbenzimidazole + 0.00548423 Cobinamide + 39.9945 ADP + 0.00548423 apo-ACP + 39.9945 Phosphate + 40 H+ + Biomass